Carbon metabolism - Pseudarthrobacter defluvii
KEGG pathway pdel01200
Organism: Pseudarthrobacter defluvii (Prokaryotes > Bacteria > Actinomycetota > Pseudarthrobacter)
Derived from the reference map by orthology, which does not show that the pathway is active here.
Only part of this genome's gene assignments is listed here.
Class: Pathway map

## Glycolysis (Embden-Meyerhof pathway), glucose => pyruvate (module M00001, complete in this genome)
Step 1: alpha-D-Glucose => alpha-D-Glucose 6-phosphate. ATP + alpha-D-Glucose <=> ADP + alpha-D-Glucose 6-phosphate (R01786, EC 2.7.1.2). Catalysed by glucokinase: JCQ34_07470. Alternatively: Polyphosphate + alpha-D-Glucose <=> Polyphosphate + alpha-D-Glucose 6-phosphate (R02189, EC 2.7.1.63). Catalysed by polyphosphate glucokinase: JCQ34_07660.
Step 2: alpha-D-Glucose 6-phosphate <=> D-Fructose 6-phosphate (R13199, EC 5.3.1.9). Catalysed by glucose-6-phosphate isomerase: JCQ34_09170.
Step 3: D-Fructose 6-phosphate => D-Fructose 1,6-bisphosphate. ATP + D-Fructose 6-phosphate <=> ADP + D-Fructose 1,6-bisphosphate (R00756, EC 2.7.1.11). Catalysed by ATP-dependent phosphofructokinase / diphosphate-dependent phosphofructokinase: JCQ34_12080, JCQ34_13695.
Step 4: D-Fructose 1,6-bisphosphate <=> Glycerone phosphate + D-Glyceraldehyde 3-phosphate (R01068, EC 4.1.2.13). Catalysed by fructose-bisphosphate aldolase, class II: fbaA (JCQ34_02475).
Step 5: Glycerone phosphate <=> D-Glyceraldehyde 3-phosphate. D-Glyceraldehyde 3-phosphate <=> Glycerone phosphate (R01015, EC 5.3.1.1). Catalysed by triosephosphate isomerase (TIM): JCQ34_03990, JCQ34_09140.
Step 6: D-Glyceraldehyde 3-phosphate <=> 3-Phospho-D-glyceroyl phosphate. D-Glyceraldehyde 3-phosphate + Orthophosphate + NAD+ <=> 3-Phospho-D-glyceroyl phosphate + NADH + H+ (R01061, EC 1.2.1.12, 1.2.1.59). Catalysed by glyceraldehyde 3-phosphate dehydrogenase (phosphorylating): gap (JCQ34_09130), JCQ34_11010; glyceraldehyde-3-phosphate dehydrogenase (NAD(P)+) (phosphorylating): JCQ34_19825. Alternatively: D-Glyceraldehyde 3-phosphate + Orthophosphate + NADP+ <=> 3-Phospho-D-glyceroyl phosphate + NADPH + H+ (R01063, EC 1.2.1.59). Catalysed by glyceraldehyde-3-phosphate dehydrogenase (NAD(P)+) (phosphorylating): JCQ34_19825.
Step 7: 3-Phospho-D-glyceroyl phosphate <=> 3-Phospho-D-glycerate. ATP + 3-Phospho-D-glycerate <=> ADP + 3-Phospho-D-glyceroyl phosphate (R01512, EC 2.7.2.3). Catalysed by phosphoglycerate kinase: JCQ34_09135.
Step 8: 3-Phospho-D-glycerate <=> 2-Phospho-D-glycerate. 2-Phospho-D-glycerate <=> 3-Phospho-D-glycerate (R01518, EC 5.4.2.11). Catalysed by 2,3-bisphosphoglycerate-dependent phosphoglycerate mutase: JCQ34_03445.
Step 9: 2-Phospho-D-glycerate <=> Phosphoenolpyruvate. 2-Phospho-D-glycerate <=> Phosphoenolpyruvate + H2O (R00658, EC 4.2.1.11). Catalysed by enolase 1/2/3: eno (JCQ34_05680).
Step 10: Phosphoenolpyruvate => Pyruvate. ATP + Pyruvate <=> ADP + Phosphoenolpyruvate (R00200, EC 2.7.1.40). Catalysed by pyruvate kinase: pyk (JCQ34_08210).

## Pentose phosphate pathway (Pentose phosphate cycle) (module M00004, complete in this genome)
Step 1: beta-D-Glucose 6-phosphate => D-Glucono-1,5-lactone 6-phosphate. beta-D-Glucose 6-phosphate + NADP+ <=> D-Glucono-1,5-lactone 6-phosphate + NADPH + H+ (R02736, EC 1.1.1.363, 1.1.1.49). Catalysed by glucose-6-phosphate 1-dehydrogenase: JCQ34_09165, JCQ34_11225. Alternatively: beta-D-Glucose 6-phosphate + NAD+ <=> D-Glucono-1,5-lactone 6-phosphate + NADH + H+ (R10907, EC 1.1.1.363). Catalysed by glucose-6-phosphate 1-dehydrogenase: JCQ34_09165, JCQ34_11225.
Step 2: D-Glucono-1,5-lactone 6-phosphate => 6-Phospho-D-gluconate. D-Glucono-1,5-lactone 6-phosphate + H2O <=> 6-Phospho-D-gluconate (R02035, EC 3.1.1.31). Catalysed by 6-phosphogluconolactonase: pgl (JCQ34_09155).
Step 3: 6-Phospho-D-gluconate => D-Ribulose 5-phosphate. 6-Phospho-D-gluconate + NADP+ <=> D-Ribulose 5-phosphate + CO2 + NADPH + H+ (R01528, EC 1.1.1.44). Catalysed by 6-phosphogluconate dehydrogenase: gnd (JCQ34_00015), gndA (JCQ34_11060). Alternatively: 6-Phospho-D-gluconate + NAD+ <=> D-Ribulose 5-phosphate + CO2 + NADH + H+ (R10221, EC 1.1.1.343). Catalysed by 6-phosphogluconate dehydrogenase: gnd, gndA.
Step 4: D-Ribulose 5-phosphate <=> D-Xylulose 5-phosphate (R01529, EC 5.1.3.1). Catalysed by ribulose-phosphate 3-epimerase: rpe (JCQ34_08110).
Step 5: From the product of step 3: D-Ribulose 5-phosphate <=> D-Ribose 5-phosphate. D-Ribose 5-phosphate <=> D-Ribulose 5-phosphate (R01056, EC 5.3.1.6). Catalysed by ribose 5-phosphate isomerase B: JCQ34_03970, JCQ34_10860.
Step 6: D-Ribose 5-phosphate + D-Xylulose 5-phosphate <=> Sedoheptulose 7-phosphate + D-Glyceraldehyde 3-phosphate. Sedoheptulose 7-phosphate + D-Glyceraldehyde 3-phosphate <=> D-Ribose 5-phosphate + D-Xylulose 5-phosphate (R01641, EC 2.2.1.1). Catalysed by transketolase: JCQ34_09180.
Step 7: Sedoheptulose 7-phosphate + D-Glyceraldehyde 3-phosphate <=> D-Erythrose 4-phosphate + D-Fructose 6-phosphate (R08575, EC 2.2.1.2). Catalysed by transaldolase: tal (JCQ34_09175).
Step 8: D-Erythrose 4-phosphate + D-Xylulose 5-phosphate <=> D-Fructose 6-phosphate + D-Glyceraldehyde 3-phosphate. D-Fructose 6-phosphate + D-Glyceraldehyde 3-phosphate <=> D-Erythrose 4-phosphate + D-Xylulose 5-phosphate (R01067, EC 2.2.1.1). Catalysed by transketolase: JCQ34_09180.
Step 9: D-Fructose 6-phosphate <=> alpha-D-Glucose 6-phosphate. Reaction R13199 (JCQ34_09170), as in step 2 of module M00001.
Step 10: alpha-D-Glucose 6-phosphate <=> beta-D-Glucose 6-phosphate (R02739, EC 5.3.1.9). Catalysed by glucose-6-phosphate isomerase: JCQ34_09170.

## Citrate cycle (TCA cycle, Krebs cycle) (module M00009, complete in this genome)
Step 1: Acetyl-CoA + Oxaloacetate <=> Citrate. Citrate + CoA <=> Acetyl-CoA + H2O + Oxaloacetate (R00351, EC 2.3.3.1, 2.3.3.5). Catalysed by citrate synthase: JCQ34_12810; 2-methylcitrate synthase: JCQ34_07335.
Step 2: Citrate => Isocitrate. Citrate <=> cis-Aconitate + H2O (R01325, EC 4.2.1.3). Catalysed by aconitate hydratase A / 2-methylisocitrate dehydratase: JCQ34_07925. Then: Isocitrate <=> cis-Aconitate + H2O (R01900, EC 4.2.1.3). Catalysed by aconitate hydratase A / 2-methylisocitrate dehydratase: JCQ34_07925. Alternatively: Citrate <=> Isocitrate (R01324, EC 4.2.1.3). Catalysed by aconitate hydratase A / 2-methylisocitrate dehydratase: JCQ34_07925.
Step 3: Isocitrate => 2-Oxoglutarate. Isocitrate + NADP+ <=> Oxalosuccinate + NADPH + H+ (R01899, EC 1.1.1.42). Catalysed by isocitrate dehydrogenase: JCQ34_05420. Then: Oxalosuccinate <=> 2-Oxoglutarate + CO2 (R00268, EC 1.1.1.42). Catalysed by isocitrate dehydrogenase: JCQ34_05420. Alternatively: Isocitrate + NADP+ <=> 2-Oxoglutarate + CO2 + NADPH + H+ (R00267, EC 1.1.1.42). Catalysed by isocitrate dehydrogenase: JCQ34_05420.
Step 4: 2-Oxoglutarate + Enzyme N6-(lipoyl)lysine => [Dihydrolipoyllysine-residue succinyltransferase] S-succinyldihydrolipoyllysine. 2-Oxoglutarate + Thiamin diphosphate <=> 3-Carboxy-1-hydroxypropyl-ThPP + CO2 (R00621, EC 1.2.4.2). Catalysed by multifunctional 2-oxoglutarate metabolism enzyme: JCQ34_11980. Then: 3-Carboxy-1-hydroxypropyl-ThPP + Enzyme N6-(lipoyl)lysine <=> [Dihydrolipoyllysine-residue succinyltransferase] S-succinyldihydrolipoyllysine + Thiamin diphosphate (R03316, EC 1.2.4.2). Catalysed by multifunctional 2-oxoglutarate metabolism enzyme: JCQ34_11980. Alternatively: 2-Oxoglutarate + Enzyme N6-(lipoyl)lysine <=> [Dihydrolipoyllysine-residue succinyltransferase] S-succinyldihydrolipoyllysine + CO2 (R01700, EC 1.2.4.2). Catalysed by multifunctional 2-oxoglutarate metabolism enzyme: JCQ34_11980.
Step 5: [Dihydrolipoyllysine-residue succinyltransferase] S-succinyldihydrolipoyllysine => Succinyl-CoA + Enzyme N6-(dihydrolipoyl)lysine. Succinyl-CoA + Enzyme N6-(dihydrolipoyl)lysine <=> CoA + [Dihydrolipoyllysine-residue succinyltransferase] S-succinyldihydrolipoyllysine (R02570, EC 2.3.1.61). Catalysed by multifunctional 2-oxoglutarate metabolism enzyme: JCQ34_11980.
Step 6: Enzyme N6-(dihydrolipoyl)lysine => Enzyme N6-(lipoyl)lysine. Enzyme N6-(dihydrolipoyl)lysine + NAD+ <=> Enzyme N6-(lipoyl)lysine + NADH + H+ (R07618, EC 1.8.1.4). Catalysed by dihydrolipoyl dehydrogenase: lpdA (JCQ34_07760).
Step 7: Succinyl-CoA <=> Succinate. ATP + Succinate + CoA <=> ADP + Orthophosphate + Succinyl-CoA (R00405, EC 6.2.1.5). Catalysed by succinyl-CoA synthetase alpha subunit: sucD (JCQ34_03935); succinyl-CoA synthetase beta subunit: sucC (JCQ34_03930).
Step 8: Succinate <=> Fumarate. Quinone + Succinate <=> Hydroquinone + Fumarate (R02164, EC 1.3.5.1). Catalysed by succinate dehydrogenase flavoprotein subunit: JCQ34_05590; succinate dehydrogenase iron-sulfur subunit: JCQ34_05585; succinate dehydrogenase cytochrome b subunit: sdhC (JCQ34_05600); succinate dehydrogenase membrane anchor subunit: JCQ34_05595.
Step 9: Fumarate <=> (S)-Malate. (S)-Malate <=> Fumarate + H2O (R01082, EC 4.2.1.2). Catalysed by fumarate hydratase, class II: JCQ34_05840.
Step 10: (S)-Malate => Oxaloacetate. (S)-Malate + Quinone <=> Oxaloacetate + Hydroquinone (R00361, EC 1.1.5.4). Catalysed by malate dehydrogenase (quinone): JCQ34_11510.

## Methylcitrate cycle (module M00982, complete in this genome)
Step 1: Oxaloacetate + Propanoyl-CoA <=> 2-Methylcitrate. 2-Methylcitrate + CoA <=> Propanoyl-CoA + Oxaloacetate + H2O (R00931, EC 2.3.3.5). Catalysed by 2-methylcitrate synthase: JCQ34_07335.
Step 2: 2-Methylcitrate => 2-Methyl-trans-aconitate. Reaction R11263.
Step 3: 2-Methyl-trans-aconitate => (Z)-But-2-ene-1,2,3-tricarboxylate. Reaction R11264.
* Alternative to steps 2-3: 2-Methylcitrate => (Z)-But-2-ene-1,2,3-tricarboxylate. 2-Methylcitrate <=> (Z)-But-2-ene-1,2,3-tricarboxylate + H2O (R04424, EC 4.2.1.79). Catalysed by 2-methylcitrate dehydratase: JCQ34_07345.
Step 4: (Z)-But-2-ene-1,2,3-tricarboxylate <=> (2S,3R)-3-Hydroxybutane-1,2,3-tricarboxylate. (2S,3R)-3-Hydroxybutane-1,2,3-tricarboxylate <=> (Z)-But-2-ene-1,2,3-tricarboxylate + H2O (R04425, EC 4.2.1.99). Catalysed by aconitate hydratase A / 2-methylisocitrate dehydratase: JCQ34_07925.
Step 5: (2S,3R)-3-Hydroxybutane-1,2,3-tricarboxylate <=> Succinate. (2S,3R)-3-Hydroxybutane-1,2,3-tricarboxylate <=> Pyruvate + Succinate (R00409, EC 4.1.3.30). Catalysed by isocitrate/methylisocitrate lyase: aceA (JCQ34_02755); methylisocitrate lyase: prpB (JCQ34_07340).
Step 6: Succinate <=> Fumarate. Reaction R02164 (JCQ34_05590, JCQ34_05585, sdhC, JCQ34_05595), as in step 8 of module M00009.
Step 7: Fumarate <=> (S)-Malate. Reaction R01082 (JCQ34_05840), as in step 9 of module M00009.
Step 8: (S)-Malate => Oxaloacetate. Reaction R00361 (JCQ34_11510), as in step 10 of module M00009.

## Glycine cleavage system (module M00621, complete in this genome)
Step 1: Glycine + Lipoylprotein <=> [Protein]-S8-aminomethyldihydrolipoyllysine + CO2 (R03425, EC 1.4.4.2). Catalysed by glycine cleavage system P protein (glycine dehydrogenase): gcvP (JCQ34_01875), gcvP (JCQ34_03685).
Step 2: [Protein]-S8-aminomethyldihydrolipoyllysine + Tetrahydrofolate <=> Dihydrolipoylprotein + 5,10-Methylenetetrahydrofolate + Ammonia (R04125, EC 2.1.2.10). Catalysed by glycine cleavage system T protein (aminomethyltransferase): gcvT (JCQ34_01870), gcvT (JCQ34_03690).
Step 3: Dihydrolipoylprotein => Lipoylprotein. Dihydrolipoylprotein + NAD+ <=> Lipoylprotein + NADH + H+ (R03815, EC 1.8.1.4). Catalysed by dihydrolipoyl dehydrogenase: lpdA.
Step 4: From the substrate of step 2: Glycine + Tetrahydrofolate => Ammonia + 5,10-Methylenetetrahydrofolate. Glycine + Tetrahydrofolate + NAD+ <=> 5,10-Methylenetetrahydrofolate + Ammonia + CO2 + NADH + H+ (R01221, EC 1.4.1.27). Catalysed by glycine cleavage system P protein (glycine dehydrogenase): gcvP; dihydrolipoyl dehydrogenase: lpdA; glycine cleavage system T protein (aminomethyltransferase): gcvT; glycine cleavage system H protein: gcvH (JCQ34_01865), gcvH (JCQ34_07430).

## Serine biosynthesis, glycerate-3P => serine (module M00020, complete in this genome)
Step 1: 3-Phospho-D-glycerate => 3-Phosphonooxypyruvate. 3-Phospho-D-glycerate + NAD+ <=> 3-Phosphonooxypyruvate + NADH + H+ (R01513, EC 1.1.1.95). Catalysed by D-3-phosphoglycerate dehydrogenase / 2-oxoglutarate reductase: JCQ34_11445, JCQ34_14730.
Step 2: 3-Phosphonooxypyruvate => O-Phospho-L-serine. O-Phospho-L-serine + 2-Oxoglutarate <=> 3-Phosphonooxypyruvate + L-Glutamate (R04173, EC 2.6.1.52). Catalysed by phosphoserine aminotransferase: JCQ34_03810.
Step 3: O-Phospho-L-serine => L-Serine. O-Phospho-L-serine + H2O <=> L-Serine + Orthophosphate (R00582, EC 3.1.3.3). Catalysed by phosphoserine phosphatase: serB (JCQ34_09345).

## Cysteine biosynthesis, serine => cysteine (module M00021, complete in this genome)
Step 1: L-Serine => O-Acetyl-L-serine. L-Serine + Acetyl-CoA <=> O-Acetyl-L-serine + CoA (R00586, EC 2.3.1.30). Catalysed by serine O-acetyltransferase: cysE (JCQ34_11050).
Step 2: O-Acetyl-L-serine + Hydrogen sulfide => L-Cysteine. O-Acetyl-L-serine + Hydrogen sulfide <=> L-Cysteine + Acetate (R00897, EC 2.5.1.47). Catalysed by cysteine synthase: cysK (JCQ34_11045), JCQ34_11940.

## Phosphate acetyltransferase-acetate kinase pathway, acetyl-CoA => acetate (module M00579, complete in this genome)
Step 1: Acetyl-CoA <=> Acetyl phosphate. Acetyl-CoA + Orthophosphate <=> CoA + Acetyl phosphate (R00230, EC 2.3.1.8). Catalysed by phosphate acetyltransferase: pta (JCQ34_15415).
Step 2: Acetyl phosphate <=> Acetate. ATP + Acetate <=> ADP + Acetyl phosphate (R00315, EC 2.7.2.1). Catalysed by acetate kinase: JCQ34_15400.

## Reductive pentose phosphate cycle (Calvin cycle) (module M00165, partly present)
Step 1: CO2 + D-Ribulose 1,5-bisphosphate => 3-Phospho-D-glycerate. Reaction R00024.
Step 2: 3-Phospho-D-glycerate <=> 3-Phospho-D-glyceroyl phosphate. Reaction R01512 (JCQ34_09135), as in step 7 of module M00001.
Step 3: 3-Phospho-D-glyceroyl phosphate <=> D-Glyceraldehyde 3-phosphate. Reaction R01061 (gap, JCQ34_11010, JCQ34_19825), as in step 6 of module M00001. Alternatively: Reaction R01063 (JCQ34_19825), as in step 6 of module M00001.
Step 4: D-Glyceraldehyde 3-phosphate <=> Glycerone phosphate. Reaction R01015 (JCQ34_03990, JCQ34_09140), as in step 5 of module M00001.
Step 5: D-Glyceraldehyde 3-phosphate + Glycerone phosphate <=> D-Fructose 1,6-bisphosphate. Reaction R01068 (fbaA), as in step 4 of module M00001.
Step 6: D-Fructose 1,6-bisphosphate => D-Fructose 6-phosphate. D-Fructose 1,6-bisphosphate + H2O <=> D-Fructose 6-phosphate + Orthophosphate (R00762, EC 3.1.3.11). Catalysed by fructose-1,6-bisphosphatase II: glpX (JCQ34_05855).
Step 7: D-Fructose 6-phosphate + D-Glyceraldehyde 3-phosphate <=> D-Erythrose 4-phosphate + D-Xylulose 5-phosphate. Reaction R01067 (JCQ34_09180), as in step 8 of module M00004.
Step 8: D-Erythrose 4-phosphate + Glycerone phosphate => Sedoheptulose 1,7-bisphosphate. Sedoheptulose 1,7-bisphosphate <=> Glycerone phosphate + D-Erythrose 4-phosphate (R01829, EC 4.1.2.13). Catalysed by fructose-bisphosphate aldolase, class II: fbaA.
Step 9: From the product of step 7: D-Erythrose 4-phosphate + D-Fructose 6-phosphate <=> Sedoheptulose 7-phosphate + D-Glyceraldehyde 3-phosphate. Reaction R08575 (tal), as in step 7 of module M00004.
Step 10: From the product of step 8: Sedoheptulose 1,7-bisphosphate => Sedoheptulose 7-phosphate. Reaction R01845.
Step 11: Sedoheptulose 7-phosphate + D-Glyceraldehyde 3-phosphate <=> D-Ribose 5-phosphate + D-Xylulose 5-phosphate. Reaction R01641 (JCQ34_09180), as in step 6 of module M00004.
Step 12: D-Ribose 5-phosphate <=> D-Ribulose 5-phosphate. Reaction R01056 (JCQ34_03970, JCQ34_10860), as in step 5 of module M00004.
Step 13: From the product of step 11: D-Xylulose 5-phosphate <=> D-Ribulose 5-phosphate. Reaction R01529 (rpe), as in step 4 of module M00004.
Step 14: D-Ribulose 5-phosphate => D-Ribulose 1,5-bisphosphate. Reaction R01523.

## Semi-phosphorylative Entner-Doudoroff pathway, gluconate => glycerate-3P (module M00308, partly present)
Step 1: D-Gluconic acid => 2-Dehydro-3-deoxy-D-gluconate. Reaction R01538.
Step 2: 2-Dehydro-3-deoxy-D-gluconate => 2-Dehydro-3-deoxy-6-phospho-D-gluconate. ATP + 2-Dehydro-3-deoxy-D-gluconate <=> ADP + 2-Dehydro-3-deoxy-6-phospho-D-gluconate (R01541, EC 2.7.1.45). Catalysed by 2-dehydro-3-deoxygluconokinase: JCQ34_01505, JCQ34_08260.
Step 3: 2-Dehydro-3-deoxy-6-phospho-D-gluconate <=> D-Glyceraldehyde 3-phosphate + Pyruvate (R05605, EC 4.1.2.14). Catalysed by 2-dehydro-3-deoxyphosphogluconate aldolase / (4S)-4-hydroxy-2-oxoglutarate aldolase: JCQ34_01500, JCQ34_08255.
Step 4: D-Glyceraldehyde 3-phosphate <=> 3-Phospho-D-glyceroyl phosphate. Reaction R01061 (gap, JCQ34_11010, JCQ34_19825), as in step 6 of module M00001. Alternatively: Reaction R01063 (JCQ34_19825), as in step 6 of module M00001.
Step 5: 3-Phospho-D-glyceroyl phosphate <=> 3-Phospho-D-glycerate. Reaction R01512 (JCQ34_09135), as in step 7 of module M00001.

## Glyoxylate cycle (module M00012, partly present)
Step 1: Acetyl-CoA + Oxaloacetate <=> Citrate. Reaction R00351 (JCQ34_12810, JCQ34_07335), as in step 1 of module M00009.
Step 2: Citrate => cis-Aconitate. Reaction R01325 (JCQ34_07925), as in step 2 of module M00009.
Step 3: cis-Aconitate => Isocitrate. Reaction R01900 (JCQ34_07925), as in step 2 of module M00009.
Step 4: Isocitrate => Glyoxylate. Isocitrate <=> Succinate + Glyoxylate (R00479, EC 4.1.3.1). Catalysed by isocitrate/methylisocitrate lyase: aceA.
Step 5: Acetyl-CoA + Glyoxylate <=> (S)-Malate. (S)-Malate + CoA <=> Acetyl-CoA + H2O + Glyoxylate (R00472, EC 2.3.3.9). Catalysed by malate synthase: JCQ34_02750, aceB (JCQ34_16250).
Step 6: (S)-Malate <=> Oxaloacetate. Reaction R00342.

## Further reactions
* Acetyl-CoA => Malonyl-CoA. ATP + Acetyl-CoA + HCO3- <=> ADP + Orthophosphate + Malonyl-CoA (R00742, EC 6.4.1.2). Catalysed by acetyl-CoA/propionyl-CoA/long-chain acyl-CoA carboxylase, biotin carboxylase, biotin carboxyl carrier protein: JCQ34_04590, JCQ34_06175.
* Propanoyl-CoA => (S)-Methylmalonyl-CoA. ATP + Propanoyl-CoA + HCO3- <=> ADP + Orthophosphate + (S)-Methylmalonyl-CoA (R01859, EC 6.4.1.3). Catalysed by acetyl-CoA/propionyl-CoA/long-chain acyl-CoA carboxylase, biotin carboxylase, biotin carboxyl carrier protein: JCQ34_04590, JCQ34_06175; propionyl-CoA/long-chain acyl-CoA carboxylase carboxyl transferase subunit: JCQ34_06220; acyl-CoA carboxylase epsilon subunit: JCQ34_06215.
* Crotonoyl-CoA <=> (S)-3-Hydroxybutanoyl-CoA. (S)-3-Hydroxybutanoyl-CoA <=> Crotonoyl-CoA + H2O (R03026, EC 4.2.1.150). Catalysed by short-chain-enoyl-CoA hydratase: JCQ34_15490.
* Acetoacetyl-CoA <=> Acetyl-CoA. 2 Acetyl-CoA <=> CoA + Acetoacetyl-CoA (R00238, EC 2.3.1.9). Catalysed by acetyl-CoA C-acetyltransferase: JCQ34_01675, JCQ34_02405, JCQ34_09250, JCQ34_09430, JCQ34_13615.
* Pyruvate => Phosphoenolpyruvate. ATP + Pyruvate + H2O <=> AMP + Phosphoenolpyruvate + Orthophosphate (R00199, EC 2.7.9.2). Catalysed by pyruvate, water dikinase: JCQ34_00465, JCQ34_00470, ppsA (JCQ34_04665), ppsA (JCQ34_10440).
* Phosphoenolpyruvate => Oxaloacetate. Orthophosphate + Oxaloacetate <=> H2O + Phosphoenolpyruvate + CO2 (R00345, EC 4.1.1.31). Catalysed by phosphoenolpyruvate carboxylase: ppc (JCQ34_02895).
* Pyruvate => Oxaloacetate. ATP + Pyruvate + HCO3- <=> ADP + Orthophosphate + Oxaloacetate (R00344, EC 6.4.1.1). Catalysed by pyruvate carboxylase: JCQ34_07460.
* Hydrogen peroxide => Oxygen. 2 Hydrogen peroxide <=> Oxygen + 2 H2O (R00009, EC 1.11.1.6). Catalysed by catalase: JCQ34_00990, JCQ34_14055.
* Glycine => L-Serine. 5,10-Methylenetetrahydrofolate + Glycine + H2O <=> Tetrahydrofolate + L-Serine (R00945, EC 2.1.2.1). Catalysed by glycine hydroxymethyltransferase: JCQ34_01860, JCQ34_05520, JCQ34_17635.
* (S)-Malate <=> Pyruvate. (S)-Malate + NAD+ <=> Pyruvate + CO2 + NADH + H+ (R00214, EC 1.1.1.38). Catalysed by malate dehydrogenase (oxaloacetate-decarboxylating): JCQ34_16245, JCQ34_18635.
* Acetate => Acetyl-CoA. ATP + Acetate + CoA <=> AMP + Diphosphate + Acetyl-CoA (R00235, EC 6.2.1.1). Catalysed by acetyl-CoA synthetase: acs (JCQ34_02535), acsA (JCQ34_15190), acs (JCQ34_15975), JCQ34_16865.
* Formate + Tetrahydrofolate => 10-Formyltetrahydrofolate. Tetrahydrofolate + Formate + ATP <=> ADP + Orthophosphate + 10-Formyltetrahydrofolate (R00943, EC 6.3.4.3). Catalysed by formate--tetrahydrofolate ligase: JCQ34_13195.
* 10-Formyltetrahydrofolate => 5,10-Methenyltetrahydrofolate. 5,10-Methenyltetrahydrofolate + H2O <=> 10-Formyltetrahydrofolate + H+ (R01655, EC 3.5.4.9). Catalysed by methylenetetrahydrofolate dehydrogenase (NADP+) / methenyltetrahydrofolate cyclohydrolase: JCQ34_05525, JCQ34_17185; methenyltetrahydrofolate cyclohydrolase: JCQ34_17180.
* 5,10-Methenyltetrahydrofolate => 5,10-Methylenetetrahydrofolate. 5,10-Methylenetetrahydrofolate + NADP+ <=> 5,10-Methenyltetrahydrofolate + NADPH (R01220, EC 1.5.1.5). Catalysed by methylenetetrahydrofolate dehydrogenase (NADP+) / methenyltetrahydrofolate cyclohydrolase: JCQ34_05525, JCQ34_17185.
* 5,10-Methylenetetrahydrofolate => 5-Methyltetrahydrofolate. 5-Methyltetrahydrofolate + NAD+ <=> 5,10-Methylenetetrahydrofolate + NADH + H+ (R07168, EC 1.5.1.54). Catalysed by methylenetetrahydrofolate reductase (NADH): JCQ34_10630, JCQ34_19100.
* Propanoyl-CoA => Propenoyl-CoA. Propanoyl-CoA + Oxygen <=> Propenoyl-CoA + Hydrogen peroxide (R12356, EC 1.3.3.6). Catalysed by acyl-CoA oxidase: JCQ34_09420.
* 3-Oxopropanoate => Acetyl-CoA. 3-Oxopropanoate + CoA + NAD+ <=> Acetyl-CoA + CO2 + NADH + H+ (R00705, EC 1.2.1.18, 1.2.1.27). Catalysed by malonate-semialdehyde dehydrogenase (acetylating) / methylmalonate-semialdehyde dehydrogenase: JCQ34_04025, JCQ34_06435.
* 3-Oxopropanoate => Acetyl-CoA. 3-Oxopropanoate + CoA + NADP+ <=> Acetyl-CoA + CO2 + NADPH + H+ (R00706, EC 1.2.1.18). Catalysed by malonate-semialdehyde dehydrogenase (acetylating) / methylmalonate-semialdehyde dehydrogenase: JCQ34_04025, JCQ34_06435.
* D-Ribose 5-phosphate <=> 5-Phospho-alpha-D-ribose 1-diphosphate. ATP + D-Ribose 5-phosphate <=> AMP + 5-Phospho-alpha-D-ribose 1-diphosphate (R01049, EC 2.7.6.1). Catalysed by ribose-phosphate pyrophosphokinase: JCQ34_06025.
* Pyruvate => Acetyl-CoA. Pyruvate + CoA + NAD+ <=> Acetyl-CoA + CO2 + NADH + H+ (R00209, EC 1.2.1.104). Catalysed by pyruvate dehydrogenase E1 component subunit alpha: pdhA (JCQ34_15185); pyruvate dehydrogenase E1 component subunit beta: JCQ34_15180; pyruvate dehydrogenase E1 component: aceE (JCQ34_11095), aceE (JCQ34_16160); dihydrolipoyl dehydrogenase: lpdA; pyruvate dehydrogenase E2 component (dihydrolipoyllysine-residue acetyltransferase): sucB (JCQ34_07755), JCQ34_15175.
* Butanoyl-CoA => Crotonoyl-CoA. Butanoyl-CoA + FAD <=> FADH2 + Crotonoyl-CoA (R01175, EC 1.3.3.6). Catalysed by acyl-CoA oxidase: JCQ34_09420.
* (S)-3-Hydroxybutanoyl-CoA <=> Acetoacetyl-CoA. (S)-3-Hydroxybutanoyl-CoA + NADP+ <=> Acetoacetyl-CoA + NADPH + H+ (R01976, EC 1.1.1.157). Catalysed by 3-hydroxybutyryl-CoA dehydrogenase: JCQ34_02400, JCQ34_03975, JCQ34_09285, JCQ34_15485.
* 2-Oxoglutarate => Succinyl-CoA. 2-Oxoglutarate + CoA + NAD+ <=> Succinyl-CoA + CO2 + NADH + H+ (R08549, EC 1.2.1.105). Catalysed by dihydrolipoyl dehydrogenase: lpdA; multifunctional 2-oxoglutarate metabolism enzyme: JCQ34_11980.
* alpha-D-Glucose 6-phosphate <=> beta-D-Fructose 6-phosphate (R02740, EC 5.3.1.9). Catalysed by glucose-6-phosphate isomerase: JCQ34_09170.
* L-Serine => Ammonia + Pyruvate. L-Serine <=> Pyruvate + Ammonia (R00220, EC 4.3.1.17, 4.3.1.19). Catalysed by L-serine dehydratase: JCQ34_01855, JCQ34_03695, JCQ34_17610; threonine dehydratase: JCQ34_05765, JCQ34_16965.
* Formate => CO2. Formate + NAD+ <=> H+ + CO2 + NADH (R00519, EC 1.17.1.9). Catalysed by formate dehydrogenase iron-sulfur subunit: JCQ34_08760.
* D-Gluconic acid => 6-Phospho-D-gluconate. ATP + D-Gluconic acid <=> ADP + 6-Phospho-D-gluconate (R01737, EC 2.7.1.12). Catalysed by gluconokinase: JCQ34_05290.
* Formaldehyde => Formate. Formaldehyde + NAD+ + H2O <=> Formate + NADH + H+ (R00604, EC 1.2.1.46). Catalysed by glutathione-independent formaldehyde dehydrogenase: fdhA (JCQ34_04280), JCQ34_08445, fdhA (JCQ34_17200).
* D-Glucono-1,5-lactone => D-Gluconic acid. D-Glucono-1,5-lactone + H2O <=> D-Gluconic acid (R01519, EC 3.1.1.17). Catalysed by gluconolactonase: JCQ34_08825.

## Other genes on the map
* JCQ34_08720: glucose 1-dehydrogenase [K22969; EC 1.1.1.47]

## Modules complete in this genome
* Serine biosynthesis, glycerate-3P => serine (M00020)
* Cysteine biosynthesis, serine => cysteine (M00021)
* Citrate cycle, first carbon oxidation, oxaloacetate => 2-oxoglutarate (M00010)
* Citrate cycle, second carbon oxidation, 2-oxoglutarate => oxaloacetate (M00011)
* Glycolysis, core module involving three-carbon compounds (M00002)
* Pentose phosphate pathway (Pentose phosphate cycle) (M00004)
* PRPP biosynthesis, ribose-5P => PRPP (M00005)
* Pentose phosphate pathway, oxidative phase, glucose-6P => ribulose-5P (M00006)
* Glycolysis (Embden-Meyerhof pathway), glucose => pyruvate (M00001)
* Pentose phosphate pathway, non-oxidative phase, fructose-6P => ribose-5P (M00007)
* Citrate cycle (TCA cycle, Krebs cycle) (M00009)
* Glycine cleavage system (M00621)
* Phosphate acetyltransferase-acetate kinase pathway, acetyl-CoA => acetate (M00579)
* Pyruvate oxidation, pyruvate => acetyl-CoA (M00307)
* Methylcitrate cycle (M00982)
